# 2-Oxocarboxylic acid metabolism - Varroa destructor (honeybee mite)
KEGG pathway vde01210
Organism: Varroa destructor (honeybee mite) (Eukaryotes > Animals > other Arthropods > Chelicerates)
Projected from a reference pathway through KEGG orthologs, so not all of it need apply to this organism.
Class: Pathway map

## Citrate cycle, first carbon oxidation, oxaloacetate => 2-oxoglutarate (module M00010, complete in this genome)
(1) Oxaloacetate + Acetyl-CoA => Citrate. Citrate + CoA <=> Acetyl-CoA + H2O + Oxaloacetate (R00351, EC 2.3.3.1). Catalysed by citrate synthase: kdn (111245960).
(2) Citrate => Isocitrate. Citrate <=> cis-Aconitate + H2O (R01325, EC 4.2.1.3). Catalysed by aconitate hydratase: 111248761, 111255254. Then: Isocitrate <=> cis-Aconitate + H2O (R01900, EC 4.2.1.3). Catalysed by aconitate hydratase: 111248761, 111255254. Alternatively: Citrate <=> Isocitrate (R01324, EC 4.2.1.3). Catalysed by aconitate hydratase: 111248761, 111255254.
(3) Isocitrate => 2-Oxoglutarate. Isocitrate + NADP+ <=> Oxalosuccinate + NADPH + H+ (R01899, EC 1.1.1.42). Catalysed by isocitrate dehydrogenase: 111246679, 111250652. Then: Oxalosuccinate <=> 2-Oxoglutarate + CO2 (R00268, EC 1.1.1.42). Catalysed by isocitrate dehydrogenase: 111246679, 111250652. Alternatively: Isocitrate + NADP+ <=> 2-Oxoglutarate + CO2 + NADPH + H+ (R00267, EC 1.1.1.42). Catalysed by isocitrate dehydrogenase: 111246679, 111250652. Alternatively: Isocitrate + NAD+ <=> 2-Oxoglutarate + CO2 + NADH + H+ (R00709, EC 1.1.1.41). Catalysed by isocitrate dehydrogenase (NAD+): Idh3a (111245833), Idh3g (111247730), Idh3b (111253943).

## Further reactions
* 3-Methyl-2-oxobutanoic acid <=> L-Valine. L-Valine + 2-Oxoglutarate <=> 3-Methyl-2-oxobutanoic acid + L-Glutamate (R01214, EC 2.6.1.42). Catalysed by branched-chain amino acid aminotransferase: 111246981, 111247317.
* (S)-3-Methyl-2-oxopentanoic acid <=> L-Isoleucine. L-Isoleucine + 2-Oxoglutarate <=> (S)-3-Methyl-2-oxopentanoic acid + L-Glutamate (R02199, EC 2.6.1.42). Catalysed by branched-chain amino acid aminotransferase: 111246981, 111247317.
* 2-Oxoglutarate <=> L-Glutamate. L-Alanine + 2-Oxoglutarate <=> Pyruvate + L-Glutamate (R00258, EC 2.6.1.2). Catalysed by alanine transaminase: 111254492.
* Links 2-Oxoglutarate + L-Phenylalanine and L-Glutamate + Phenylpyruvate. L-Phenylalanine + 2-Oxoglutarate <=> Phenylpyruvate + L-Glutamate (R00694, EC 2.6.1.1). Catalysed by aspartate aminotransferase, cytoplasmic: Got1 (111243418); aspartate aminotransferase, mitochondrial: Got2 (111245562).
* Links 2-Oxoglutarate + L-Tyrosine and L-Glutamate + 3-(4-Hydroxyphenyl)pyruvate. L-Tyrosine + 2-Oxoglutarate <=> 3-(4-Hydroxyphenyl)pyruvate + L-Glutamate (R00734, EC 2.6.1.1). Catalysed by aspartate aminotransferase, cytoplasmic: Got1; aspartate aminotransferase, mitochondrial: Got2.
* 2-Oxoglutarate => Succinyl-CoA. 2-Oxoglutarate + CoA + NAD+ <=> Succinyl-CoA + CO2 + NADH + H+ (R08549, EC 1.2.1.105). Catalysed by 2-oxoglutarate dehydrogenase E1 component: Ogdh (111246768); dihydrolipoyl dehydrogenase: 111248159; 2-oxoglutarate dehydrogenase E2 component (dihydrolipoamide succinyltransferase): 111251717.
* 2-Oxoadipate => Glutaryl-CoA. 2-Oxoadipate + CoA + NAD+ <=> Glutaryl-CoA + CO2 + NADH + H+ (R01933, EC 1.2.1.-). Catalysed by dihydrolipoyl dehydrogenase: 111248159; 2-oxoglutarate dehydrogenase E2 component (dihydrolipoamide succinyltransferase): 111251717; 2-oxoadipate dehydrogenase E1 component: 111246867.
* Pyruvate => Acetyl-CoA. Pyruvate + CoA + NAD+ <=> Acetyl-CoA + CO2 + NADH + H+ (R00209, EC 1.2.1.104). Catalysed by pyruvate dehydrogenase E1 component subunit alpha: 111246758; pyruvate dehydrogenase E1 component subunit beta: Pdhb (111249302); dihydrolipoyl dehydrogenase: 111248159; pyruvate dehydrogenase E2 component (dihydrolipoyllysine-residue acetyltransferase): muc (111246537).
* 3-Methyl-2-oxobutanoic acid => 2-Methylpropanoyl-CoA. 3-Methyl-2-oxobutanoic acid + CoA + NAD+ <=> 2-Methylpropanoyl-CoA + CO2 + NADH + H+ (R01210, EC 1.2.1.25). Catalysed by 2-oxoisovalerate dehydrogenase E1 component subunit alpha: BckdhA (111244757), 111244836; 2-oxoisovalerate dehydrogenase E1 component subunit beta: BckdhB (111247538); dihydrolipoyl dehydrogenase: 111248159; 2-oxoisovalerate dehydrogenase E2 component (dihydrolipoyl transacylase): Dbct (111249291).
* 2-Oxobutanoate <=> (S)-2-Aminobutanoate. (S)-2-Aminobutanoate + 2-Oxoglutarate <=> 2-Oxobutanoate + L-Glutamate (R10991, EC 2.6.1.42). Catalysed by branched-chain amino acid aminotransferase: 111246981, 111247317.
* 2-Oxobutanoate <=> (S)-2-Aminobutanoate. L-Alanine + 2-Oxobutanoate <=> Pyruvate + (S)-2-Aminobutanoate (R10992, EC 2.6.1.44). Catalysed by alanine-glyoxylate transaminase / (R)-3-amino-2-methylpropionate-pyruvate transaminase: 111249169.
* (S)-3-Methyl-2-oxopentanoic acid => (S)-2-Methylbutanoyl-CoA. (S)-3-Methyl-2-oxopentanoic acid + CoA + NAD+ <=> (S)-2-Methylbutanoyl-CoA + CO2 + NADH + H+ (R03171, EC 1.2.1.25). Catalysed by 2-oxoisovalerate dehydrogenase E1 component subunit alpha: BckdhA, 111244836; 2-oxoisovalerate dehydrogenase E1 component subunit beta: BckdhB; dihydrolipoyl dehydrogenase: 111248159; 2-oxoisovalerate dehydrogenase E2 component (dihydrolipoyl transacylase): Dbct.
* Oxaloacetate <=> L-Aspartate. L-Aspartate + 2-Oxoglutarate <=> Oxaloacetate + L-Glutamate (R00355, EC 2.6.1.1). Catalysed by aspartate aminotransferase, cytoplasmic: Got1; aspartate aminotransferase, mitochondrial: Got2.
* 4-Methyl-2-oxopentanoate <=> L-Leucine. L-Leucine + 2-Oxoglutarate <=> 4-Methyl-2-oxopentanoate + L-Glutamate (R01090, EC 2.6.1.42). Catalysed by branched-chain amino acid aminotransferase: 111246981, 111247317.
* 4-Methyl-2-oxopentanoate => 3-Methylbutanoyl-CoA. 4-Methyl-2-oxopentanoate + CoA + NAD+ <=> 3-Methylbutanoyl-CoA + CO2 + NADH + H+ (R01651, EC 1.2.1.25). Catalysed by 2-oxoisovalerate dehydrogenase E1 component subunit alpha: BckdhA, 111244836; 2-oxoisovalerate dehydrogenase E1 component subunit beta: BckdhB; dihydrolipoyl dehydrogenase: 111248159; 2-oxoisovalerate dehydrogenase E2 component (dihydrolipoyl transacylase): Dbct.
* L-Alanine <=> Pyruvate. L-Alanine + Glyoxylate <=> Pyruvate + Glycine (R00369, EC 2.6.1.44). Catalysed by alanine-glyoxylate transaminase / (R)-3-amino-2-methylpropionate-pyruvate transaminase: 111249169.
* Links 2-Oxo-5-methylthiopentanoic acid and Homomethionine. 2-Oxo-5-methylthiopentanoic acid + L-Amino acid <=> Homomethionine + 2-Oxo acid (R08622, EC 2.6.1.-). Catalysed by branched-chain amino acid aminotransferase: 111246981, 111247317.
* Links 2-Oxo-6-methylthiohexanoic acid and Dihomomethionine. 2-Oxo-6-methylthiohexanoic acid + L-Amino acid <=> Dihomomethionine + 2-Oxo acid (R08626, EC 2.6.1.-). Catalysed by branched-chain amino acid aminotransferase: 111246981, 111247317.

## Modules complete in this genome
* Citrate cycle, first carbon oxidation, oxaloacetate => 2-oxoglutarate (M00010)
* Citrate cycle, second carbon oxidation, 2-oxoglutarate => oxaloacetate (M00011)
* Pyruvate oxidation, pyruvate => acetyl-CoA (M00307)
